Inorganic Ion Transport and Metabolism in Achromobacter xylosoxidans
Subsystem of Achromobacter xylosoxidans GCA_001299115.1 (cristalzucsd/Achromobacter_xylosoxidans), a genome-scale metabolic model of Achromobacter xylosoxidans. It holds 78 reactions and 56 genes.
The model file names no subsystems; reactions are grouped by the subsystem or pathway that their identifiers have in BiGG, VMH, KEGG or MetaCyc, so a group may be only a fragment of its pathway.

- 2 O2 + Hydrogen sulfide → 2 H+ + Sulfate in the cytoplasm. Hydrogen sulfide oxidation, no gene assigned.
- O2 [periplasm] ⇌ O2 [cytoplasm]. O2 transport via diffusion (periplasm), spontaneous (no gene).
- H+ [periplasm] + Enterochelin [periplasm] → H+ [cytoplasm] + Enterochelin [extracellular]. Enterochelin transport (secretion periplasm), encoded by G_CUJ49018__46__1.
- Iron (Fe3+) + Enterochelin → Fe-enterobactin in the extracellular. Enterobactin Fe(III) binding (spontaneous), spontaneous (no gene).
- Hydrogen cyanide + Thiosulfate → Thiocyanate + H+ + Sulfite in the periplasm. Cyanide sulfurtransferase (periplasmic) (EC 2.8.1.1), encoded by G_CUJ14528__46__1 or G_CUJ37918__46__1.
- Nitric oxide [periplasm] ⇌ Nitric oxide [cytoplasm]. NO transport (diffusion), spontaneous (no gene).
- Nitrous oxide [periplasm] ⇌ Nitrous oxide [cytoplasm]. Nitrious oxide transport (diffusion), spontaneous (no gene).
- Ferrichrome minus Fe(III) + Iron (Fe3+) → Ferrichrome in the extracellular. Ferrichrome Fe(III)-loading reaction (spontaneous), spontaneous (no gene).
- Aerobactin minus Fe3 + Iron (Fe3+) → Aerobactin in the extracellular. Aerobactin Fe-loading reaction (spontaneous), spontaneous (no gene).
- Iron (Fe3+) + Ferroxamine minus Fe(3) → Generic ferrioxamine-Fe-III in the extracellular. Ferroxamine Fe3-loading reaction (spontaneous), spontaneous (no gene).
- Iron (Fe3+) + Fe(III)hydoxamate, unloaded → Fe(III)hydroxamate in the extracellular. Fe(III) hydroxamate Fe-loading reaction (spontaneaous), spontaneous (no gene).
- Coprogen unloaded (no Fe(III)) + Iron (Fe3+) → Coprogen in the extracellular. Coprogen Fe-loading reaction (spontaneaous), spontaneous (no gene).
- 2 H+ [periplasm] + Sodium [cytoplasm] → 2 H+ [cytoplasm] + Sodium [periplasm]. Sodium proton antiporter (H:NA is 2) (periplasm), encoded by G_CUJ26127__46__1.
- Ammonium [periplasm] ⇌ Ammonium [cytoplasm]. Ammonia reversible transport (periplasm), encoded by G_CUJ57887__46__1.
- Nitrate [periplasm] + Nitrite [cytoplasm] → Nitrite [periplasm] + Nitrate [cytoplasm]. Nitrate transport in via nitrite antiport (periplasm), encoded by G_CUJ36507__46__1 or G_CUJ36535__46__1.
- ATP [cytoplasm] + Tungstate [periplasm] + H2O [cytoplasm] → H+ [cytoplasm] + ADP [cytoplasm] + Phosphate [cytoplasm] + Tungstate [cytoplasm]. Tungstate transport via ABC system (periplasm) (EC 3.6.3.55), encoded by G_CUJ52231__46__1 and G_CUJ52249__46__1 and G_CUJ52268__46__1.
- ATP [cytoplasm] + Molybdate [periplasm] + H2O [cytoplasm] → H+ [cytoplasm] + ADP [cytoplasm] + Phosphate [cytoplasm] + Molybdate [cytoplasm]. Molybdate transport via ABC system (periplasm) (EC 3.6.3.29), encoded by G_CUJ52231__46__1 and G_CUJ52249__46__1 and G_CUJ52268__46__1.
- ATP [cytoplasm] + Magnesium [periplasm] + H2O [cytoplasm] → H+ [cytoplasm] + Magnesium [cytoplasm] + ADP [cytoplasm] + Phosphate [cytoplasm]. Magnesium (Mg+2) ABC transporter (ubtake, periplasm) (EC 3.6.3.2), encoded by G_CUI96264__46__1.
- 2 H+ [cytoplasm] + Magnesium [periplasm] ⇌ 2 H+ [periplasm] + Magnesium [cytoplasm]. Magnesium (Mg+2) transport in/out via proton antiport (periplasm), no gene assigned.
- Sulfur dioxide [periplasm] ⇌ Sulfur dioxide [cytoplasm]. SO2 transport via diffusion (periplasm), spontaneous (no gene).
- H+ [periplasm] + Sulfate [periplasm] → H+ [cytoplasm] + Sulfate [cytoplasm]. Sulfate transport in via proton symport (periplasm to cytoplasm), no gene assigned.
- Sodium [periplasm] + Calcium [cytoplasm] ⇌ Calcium [periplasm] + Sodium [cytoplasm]. Calcium / sodium antiporter (1:1), no gene assigned.
- Magnesium [periplasm] → Magnesium [cytoplasm]. Magnesium (+2) transport in via diffusion, encoded by G_CUJ67969__46__1.
- H+ [cytoplasm] + 2 Chloride [periplasm] → H+ [periplasm] + 2 Chloride [cytoplasm]. Chloride transport out via proton antiport (2:1) (periplasm), encoded by G_CUJ68989__46__1.
- 2 Citrate + Iron (Fe3+) → Fe(III)dicitrate in the extracellular. Dicitrate Fe(III) binding (spontaneous), spontaneous (no gene).
- ATP [cytoplasm] + Selenate [periplasm] + H2O [cytoplasm] → H+ [cytoplasm] + ADP [cytoplasm] + Phosphate [cytoplasm] + Selenate [cytoplasm]. Selenatenate transport via ABC system (periplasm), encoded by G_CUI90486__46__1 or G_CUI90455__46__1.
- H+ [periplasm] + Phosphate [periplasm] → H+ [cytoplasm] + Phosphate [cytoplasm]. Phosphate reversible transport via symport (periplasm), encoded by G_CUI70218__46__1.
- Chloride [periplasm] → Chloride [cytoplasm]. Chloride ion transport in via diffusion (periplasm), encoded by G_CUJ68989__46__1.
- Phosphate [cytoplasm] → Phosphate [periplasm]. Phosphate export via facillated diffusion (periplasm), encoded by G_CUJ14426__46__1.
- ATP [cytoplasm] + H2O [cytoplasm] + Thiosulfate [periplasm] → H+ [cytoplasm] + ADP [cytoplasm] + Phosphate [cytoplasm] + Thiosulfate [cytoplasm]. Thiosulfate transport via ABC system (periplasm) (EC 3.6.3.25), encoded by G_CUJ05825__46__1.
- ATP [cytoplasm] + H2O [cytoplasm] + Sulfate [periplasm] → H+ [cytoplasm] + ADP [cytoplasm] + Phosphate [cytoplasm] + Sulfate [cytoplasm]. Sulfate transport via ABC system (periplasm) (EC 3.6.3.25), encoded by G_CUJ05825__46__1.
- Acetyl-CoA + Aminomethylphosphonate → 2-N-acetamidomethylphosphonate + CoA in the cytoplasm. Aminoalkylphosphonate N-acetyltransferase, encoded by G_CUI79718__46__1.
- ATP [cytoplasm] + H2O [cytoplasm] + Fe(III)hydroxamate [periplasm] → H+ [cytoplasm] + ADP [cytoplasm] + Phosphate [cytoplasm] + Fe(III)hydroxamate [cytoplasm]. Ferric-dicitrate transport via ABC system (periplasm), encoded by G_CUI66724__46__1 and G_CUJ38513__46__1.
- ATP [cytoplasm] + H2O [cytoplasm] + Fe(III)dicitrate [periplasm] → H+ [cytoplasm] + ADP [cytoplasm] + Phosphate [cytoplasm] + Iron (Fe3+) [cytoplasm] + 2 Citrate [cytoplasm]. Iron transport from ferric-dicitrate via ABC system (periplasm), encoded by G_CUJ38513__46__1 and G_CUI66724__46__1.
- ATP [cytoplasm] + H2O [cytoplasm] + Cu+ [cytoplasm] → H+ [cytoplasm] + ADP [cytoplasm] + Phosphate [cytoplasm] + Cu+ [periplasm]. Copper (Cu +1) ABC transporter (periplasm) (EC 3.6.3.54), encoded by G_CUI82409__46__1.
- Mercury charged 2 [cytoplasm] + ATP [cytoplasm] + H2O [cytoplasm] → H+ [cytoplasm] + ADP [cytoplasm] + Phosphate [cytoplasm] + Mercury charged 2 [periplasm]. Mercury (Hg+2) ABC transporter (periplasm), encoded by G_CUI82409__46__1.
- H+ [periplasm] + Calcium [cytoplasm] → Calcium [periplasm] + H+ [cytoplasm]. Calcium (Ca+2) transport out via proton antiport (periplasm), encoded by G_CUI47305__46__1.
- H+ [periplasm] + Sodium [cytoplasm] → H+ [cytoplasm] + Sodium [periplasm]. Sodium transport out via proton antiport (cytoplasm to periplasm), encoded by G_CUI47305__46__1.
- H+ [extracellular] + Silver [cytoplasm] → Silver [extracellular] + H+ [cytoplasm]. Silver transport out via proton antiport, encoded by G_CUJ27437__46__1 and G_CUJ44129__46__1 and G_CUJ12560__46__1.
- ATP [cytoplasm] + H2O [cytoplasm] + 2-3-dihydroxybenzoylserine trimer-Fe-III [periplasm] → H+ [cytoplasm] + ADP [cytoplasm] + Phosphate [cytoplasm] + 2-3-dihydroxybenzoylserine trimer-Fe-III [cytoplasm]. 23dhbsz3 Fe III transport via ABC system periplasm, encoded by G_CUI66724__46__1 and G_CUJ38513__46__1 and G_CUJ38538__46__1 and G_CUI91377__46__1.
- NADPH + 2 2-3-dihydroxybenzoylserine trimer-Fe-III → 3 H+ + 2 Fe2+ + NADP+ + 2 2-3-dihydroxybenzoylserine trimer in the cytoplasm. Fe(III)-(2,3-dihydroxybenzoylserine)3 reductase via NADPH, encoded by G_CUJ62625__46__1.
- H+ [periplasm] + Fe2+ [cytoplasm] → Fe2+ [periplasm] + H+ [cytoplasm]. Iron (Fe+2) transport out via proton antiport (periplasm), encoded by G_CUJ34154__46__1.
- 4 Fe2+ + 4 H+ + O2 → 2 H2O + 4 Iron (Fe3+) in the periplasm. Ferroxidase (EC 1.16.3.1), encoded by G_CUJ41334__46__1.
- ATP [cytoplasm] + H2O [cytoplasm] + Iron (Fe3+) [periplasm] → H+ [cytoplasm] + ADP [cytoplasm] + Phosphate [cytoplasm] + Iron (Fe3+) [cytoplasm]. Iron (III) transport via ABC system (periplasm to cytoplasm) (EC 3.6.3.30), no gene assigned.
- Fe2+ [periplasm] + H+ [periplasm] → H+ [cytoplasm] + Fe2+ [cytoplasm]. Iron (II) transport in via proton symport (periplasm), encoded by G_CUI37722__46__1.
- Fe2+ [periplasm] → Fe2+ [cytoplasm]. Iron (+2) transport in via permease (no H+), encoded by G_CUI57598__46__1.
- ATP [cytoplasm] + Ferrichrome [periplasm] + H2O [cytoplasm] → H+ [cytoplasm] + ADP [cytoplasm] + Phosphate [cytoplasm] + Ferrichrome [cytoplasm]. Ferrichrome transport via ABC system (periplasm) (EC 3.6.3.34), encoded by G_CUI66724__46__1 and G_CUJ38513__46__1 and G_CUJ38538__46__1.
- ATP [cytoplasm] + H2O [cytoplasm] + Fe-enterobactin [periplasm] → H+ [cytoplasm] + ADP [cytoplasm] + Phosphate [cytoplasm] + Fe-enterobactin [cytoplasm]. Fe-enterobactin transport via ABC system (periplasm) (EC 3.6.3.34), encoded by (G_CUI66724__46__1 and G_CUJ38513__46__1 and G_CUJ38538__46__1) or G_CUI91377__46__1.
- NADPH + 2 Fe-enterobactin → H+ + 2 Fe2+ + NADP+ + 2 Enterochelin in the cytoplasm. Fe-enterobactin reduction via nadph, encoded by G_CUJ62625__46__1.
- H+ [periplasm] + Mercury charged 2 [cytoplasm] → H+ [cytoplasm] + Mercury charged 2 [periplasm]. Mercury (Hg+2) transport out via proton antiport (periplasm), encoded by G_CUJ34154__46__1.
- O2 + Isethionic acid + Reduced FMN → H+ + Sulfite + H2O + FMN + Glycolaldehyde in the cytoplasm. FMNH2-dependent monooxygenase (EC 1.14.14.5), encoded by G_CUJ45885__46__1.
- O2 + Reduced FMN + Ethanesulfonate → H+ + Sulfite + H2O + FMN + Acetaldehyde in the cytoplasm. FMNH2-dependent monooxygenase (ethanesulfonate), encoded by G_CUJ45885__46__1.
- O2 + Butanesulfonate + Reduced FMN → Butanal + H+ + Sulfite + H2O + FMN in the cytoplasm. FMNH2-dependent monooxygenase (butanesulfonate) (EC 1.14.14.5), encoded by G_CUJ45885__46__1.
- O2 + Sulfoacetate + Reduced FMN → H+ + Sulfite + Glyoxylate + H2O + FMN in the cytoplasm. FMNH2-dependent monooxygenase (sulfoacetate), encoded by G_CUJ45885__46__1.
- O2 + Reduced FMN + Methanesulfonate → H+ + Formaldehyde + Sulfite + H2O + FMN in the cytoplasm. FMNH2-dependent monooxygenase (methanesulfonate) (EC 1.14.14.34, 1.14.14.5), encoded by G_CUJ45885__46__1.
- 2 Fe(III)dicitrate + NADPH → H+ + 2 Fe2+ + NADP+ + 4 Citrate in the cytoplasm. Ferric-dicitrate reductase via nadph, encoded by G_CUJ62625__46__1.
- ATP [cytoplasm] + H2O [cytoplasm] + Phosphate [periplasm] → H+ [cytoplasm] + ADP [cytoplasm] + 2 Phosphate [cytoplasm]. Phosphate transport via ABC system (uptake, periplasm) (EC 3.6.3.27), encoded by G_CUI73713__46__1 and G_CUI73650__46__1 and G_CUI73685__46__1 and G_CUI73742__46__1.
- H+ [periplasm] + Potassium [periplasm] → H+ [cytoplasm] + Potassium [cytoplasm]. Potassium transport in via proton symport (periplasm), encoded by G_CUJ24199__46__1 or G_CUJ24225__46__1.
- H+ [periplasm] + Potassium [cytoplasm] → H+ [cytoplasm] + Potassium [periplasm]. Potassium transport out via proton antiport (periplasm), encoded by G_CUI47305__46__1 or G_CUJ01588__46__1.
- ATP [cytoplasm] + H2O [cytoplasm] + Potassium [periplasm] → H+ [cytoplasm] + ADP [cytoplasm] + Phosphate [cytoplasm] + Potassium [cytoplasm]. Potassium ABC transporter (periplasm) (EC 3.6.3.10, 3.6.3.12), encoded by G_CUJ00502__46__1 and G_CUJ00521__46__1 and (G_CUJ00553__46__1 or G_CUJ00553__46__1).
- ATP [cytoplasm] + Nickel [periplasm] + H2O [cytoplasm] → H+ [cytoplasm] + Nickel [cytoplasm] + ADP [cytoplasm] + Phosphate [cytoplasm]. Nickel transport via ABC system (uptake, periplasm) (EC 3.6.3.24), encoded by (G_CUI95593__46__1 and G_CUJ58172__46__1 and G_CUI60677__46__1 and G_CUI41407__46__1 and G_CUJ09080__46__1) or G_CUI96264__46__1.
- Nickel [cytoplasm] + H+ [periplasm] → H+ [cytoplasm] + Nickel [periplasm]. Nickle (Ni+2) transport out via proton antiport (periplasm), encoded by G_CUJ34154__46__1 or G_CUJ06733__46__1.
- Nickel [periplasm] → Nickel [cytoplasm]. Nickel (+2) transport in via permease (no H+), encoded by G_CUI50403__46__1.
- Nickel [cytoplasm] + ATP [cytoplasm] + H2O [cytoplasm] → H+ [cytoplasm] + ADP [cytoplasm] + Phosphate [cytoplasm] + Nickel [periplasm]. Nickle (Ni+2) ABC transporter (periplasm) (EC 3.6.3.24), encoded by G_CUI82409__46__1.
- ATP [cytoplasm] + Copper [cytoplasm] + H2O [cytoplasm] → Copper [periplasm] + H+ [cytoplasm] + ADP [cytoplasm] + Phosphate [cytoplasm]. Copper (Cu+2) ABC transporter (periplasm) (EC 3.6.3.4), encoded by G_CUI82409__46__1 or G_CUJ70326__46__1 or G_CUI52344__46__1 or G_CUI52344__46__1.
- Copper [periplasm] → Copper [cytoplasm]. Copper transport in via permease (no H+), encoded by G_CUI57598__46__1.
- Cadmium [cytoplasm] + ATP [cytoplasm] + H2O [cytoplasm] → H+ [cytoplasm] + Cadmium [periplasm] + ADP [cytoplasm] + Phosphate [cytoplasm]. Cadmium (Cd+2) ABC transporter (periplasm) (EC 3.6.3.46, 3.6.3.3), encoded by G_CUJ70326__46__1 or G_CUI82409__46__1.
- Cadmium [periplasm] → Cadmium [cytoplasm]. Cadmium (+2) transport in via permease (no H+), encoded by G_CUI57598__46__1.
- Cadmium [cytoplasm] + H+ [periplasm] → H+ [cytoplasm] + Cadmium [periplasm]. Cadmium (Cd+2) transport out via proton antiport (periplasm), encoded by G_CUJ06733__46__1.
- Zinc [periplasm] → Zinc [cytoplasm]. Zinc transport in via permease (no H+), encoded by G_CUI57598__46__1.
- H+ [periplasm] + Zinc [cytoplasm] → H+ [cytoplasm] + Zinc [periplasm]. Zinc (Zn+2) transport out via proton antiport (periplasm), encoded by G_CUJ06733__46__1.
- Zinc [periplasm] + ATP [cytoplasm] + H2O [cytoplasm] → H+ [cytoplasm] + ADP [cytoplasm] + Phosphate [cytoplasm] + Zinc [cytoplasm]. Zinc (Zn+2) transport via ABC system (periplasm) (EC 3.6.3.5), encoded by G_CUJ27260__46__1 and G_CUJ27237__46__1 and G_CUJ27290__46__1.
- Zinc [cytoplasm] + ATP [cytoplasm] + H2O [cytoplasm] → H+ [cytoplasm] + ADP [cytoplasm] + Phosphate [cytoplasm] + Zinc [periplasm]. Zinc (Zn+2) ABC transporter, efflux (periplasm) (EC 3.6.3.5), encoded by G_CUI82409__46__1.
- Co2+ [periplasm] → Co2+ [cytoplasm]. Cobalt transport in via permease (no H+), encoded by G_CUI50403__46__1.
- H+ [periplasm] + Co2+ [cytoplasm] → H+ [cytoplasm] + Co2+ [periplasm]. Cobalt (Co+2) transport out via proton antiport (periplasm), encoded by G_CUJ06733__46__1.
- ATP [cytoplasm] + Co2+ [cytoplasm] + H2O [cytoplasm] → H+ [cytoplasm] + ADP [cytoplasm] + Phosphate [cytoplasm] + Co2+ [periplasm]. Cobalt (Co+2) ABC transporter (periplasm), encoded by G_CUI82409__46__1.
- Manganese [periplasm] → Manganese [cytoplasm]. Manganese transport in via permease (no H+), encoded by G_CUI57598__46__1.
- Manganese [cytoplasm] + H+ [periplasm] → H+ [cytoplasm] + Manganese [periplasm]. Manganese (Mn+2) transport out via proton antiport (periplasm), encoded by G_CUJ06733__46__1.

Genes: G_CUJ24199__46__1, G_CUJ24225__46__1, G_CUJ49018__46__1, G_CUJ14528__46__1, G_CUJ37918__46__1, G_CUJ41334__46__1, G_CUI37722__46__1, G_CUJ00502__46__1, G_CUJ00521__46__1, G_CUJ00553__46__1, G_CUJ26127__46__1, G_CUJ57887__46__1, G_CUJ36507__46__1, G_CUJ36535__46__1, G_CUJ52231__46__1, G_CUJ52249__46__1, G_CUJ52268__46__1, G_CUI95593__46__1, G_CUJ58172__46__1, G_CUI60677__46__1, G_CUI41407__46__1, G_CUJ09080__46__1, G_CUI96264__46__1, G_CUI82409__46__1, G_CUJ70326__46__1, G_CUI52344__46__1, G_CUI47305__46__1, G_CUJ01588__46__1, G_CUI57598__46__1, G_CUI50403__46__1, G_CUJ67969__46__1, G_CUJ68989__46__1, G_CUI90486__46__1, G_CUI90455__46__1, G_CUI70218__46__1, G_CUJ14426__46__1, G_CUJ05825__46__1, G_CUI79718__46__1, G_CUJ06733__46__1, G_CUJ34154__46__1, G_CUI66724__46__1, G_CUJ38513__46__1, G_CUJ27260__46__1, G_CUJ27237__46__1, G_CUJ27290__46__1, G_CUJ27437__46__1, G_CUJ44129__46__1, G_CUJ12560__46__1, G_CUJ38538__46__1, G_CUI91377__46__1, G_CUJ45885__46__1, G_CUJ62625__46__1, G_CUI73713__46__1, G_CUI73650__46__1, G_CUI73685__46__1, G_CUI73742__46__1